One subsystem of halo_metacycmodel_80 (Halo-GEM), a genome-scale metabolic model of an organism that the file does not name: 8 reactions and 11 genes.

1. acetyl-CoA C-acetyltransferase;acetoacetyl-CoA thiolase;acetyl-CoA acetyltransferase;acetoacetyl-CoA beta-ketothiolase, EC 2.3.1.9
   2 acetyl-CoA ⇌ acetoacetyl-CoA + CoA  (system)
   Genes: g2299 or g3280 or g3298

2. (S)-3-hydroxybutyryl-CoA dehydrogenase;hydroxybutyryl-coA dehydrogenase;(S)-3-hydroxybutanoyl-CoA dehydrogeanse, EC 1.1.1.35
   NAD+ + (S)-3-hydroxybutanoyl-CoA ⇌ acetoacetyl-CoA + NADH + H+  (system)
   Genes: g2964

3. 4-hydroxybutyryl-CoA synthetase, EC 6.2.1.40
   4-hydroxybutanoate + ATP + CoA → 4-hydroxybutanoyl-CoA + AMP + diphosphate  (system)
   Genes: g3282

4. malonic semialdehyde reductase;malonate semialdehyde reductase;3-hydroxypropionate:NADP+ oxidoreductase, EC 1.1.1.298
   3-oxopropanoate + NADPH + H+ → 3-hydroxypropanoate + NADP+  (system)
   Genes: g0484

5. crotonyl-CoA hydratase;(S)-3-hydroxybutanoyl-CoA hydratase;crotonase;(S)-3-hydroxybutanoyl-CoA hydro-lyase (crotonoyl-CoA-forming);3-hydroxybutyryl-CoA dehydratase, EC 4.2.1.150
   (S)-3-hydroxybutanoyl-CoA ⇌ crotonyl-CoA + H2O  (system)
   Genes: g2965

6. 3-hydroxypropionyl-CoA dehydratase;D-specific acryloyl-CoA hydratase, EC 4.2.1.116
   3-hydroxypropanoyl-CoA ⇌ acryloyl-CoA + H2O  (system)
   Genes: g1729

7. acetyl-CoA carboxyltransferase;acetyl-CoA carboxylase;acetyl-CoA carboxytransferase;acetyl/propionyl-coa carboxylase alpha chain;Biotin carboxylase;acetyl CoA carboxytransferase, EC 2.1.3.15
   acetyl-CoA + a [BCCP dimer]-N6-carboxybiotinyl-L-lysine → malonyl-CoA + a [BCCP dimer]-N6-biotinyl-L-lysine  (system)
   Genes: g2476 or g3638

8. biotin carboxylase;Biotin carboxylase, EC 6.3.4.14
   ATP + hydrogencarbonate + a [BCCP dimer]-N6-biotinyl-L-lysine → ADP + H+ + phosphate + a [BCCP dimer]-N6-carboxybiotinyl-L-lysine  (system)
   Genes: g0079

Subsystem: 3-hydroxypropanoate/4-hydroxybutanate cycle